One subsystem of bin40.fa_assembly.RAST.mdl (vicru93/Community-scale-metabolic-modelling-in-AD), a genome-scale metabolic model of an organism or community that the file does not name: 3 reactions and 2 genes.
The model file names no subsystems; reactions are grouped by the subsystem or pathway that their identifiers have in BiGG, VMH, KEGG or MetaCyc, so a group may be only a fragment of its pathway.

1. Geranylgeranyl-diphosphate:geranylgeranyl-diphosphate geranylgeranyltransferase, EC 2.5.1.32, 2.5.1.99
   2 Geranylgeranyl diphosphate -> PPi + H+ + Prephytoene diphosphate  (cytosol)
   Genes: bin40.fa_assembly.RAST.CDS.513_mRNA and bin40.fa_assembly.RAST.CDS.513

2. prephytoene diphosphate:geranylgeranyl-diphosphate geranylgeranyltransferase, EC 2.5.1.32
   Prephytoene diphosphate -> PPi + H+ + 15-cis-Phytoene  (cytosol)
   Genes: bin40.fa_assembly.RAST.CDS.513_mRNA and bin40.fa_assembly.RAST.CDS.513

3. prephytoene diphosphate:geranylgeranyl-diphosphate geranylgeranyltransferase, EC 2.5.1.32
   Prephytoene diphosphate -> PPi + H+ + Phytoene  (cytosol)
   Genes: bin40.fa_assembly.RAST.CDS.513_mRNA and bin40.fa_assembly.RAST.CDS.513

Genes: bin40.fa_assembly.RAST.CDS.513_mRNA, bin40.fa_assembly.RAST.CDS.513

Subsystem: Carotenoid biosynthesis